Pyrimidine metabolism - Yersinia enterocolitica WA
KEGG pathway yew00240
Organism: Yersinia enterocolitica WA (Prokaryotes > Bacteria > Enterobacteria > Yersinia)
Projected from a reference pathway through KEGG orthologs, so not all of it need apply to this organism.
Class: Metabolism > Nucleotide metabolism

De novo pyrimidine biosynthesis, glutamine (+ PRPP) => UMP (module M00051, complete in this genome)
1) L-Glutamine => Carbamoyl phosphate. 2 ATP + L-Glutamine + HCO3- + H2O <=> 2 ADP + Orthophosphate + L-Glutamate + Carbamoyl phosphate (R00575, EC 6.3.5.5). Catalysed by carbamoyl-phosphate synthase large subunit: carB (CH47_2859); carbamoyl-phosphate synthase small subunit: carA (CH47_2860).
2) Carbamoyl phosphate => N-Carbamoyl-L-aspartate. Carbamoyl phosphate + L-Aspartate <=> Orthophosphate + N-Carbamoyl-L-aspartate (R01397, EC 2.1.3.2). Catalysed by aspartate carbamoyltransferase catalytic subunit: pyrB (CH47_4028); aspartate carbamoyltransferase regulatory subunit: pyrI (CH47_4027).
3) N-Carbamoyl-L-aspartate <=> (S)-Dihydroorotate. (S)-Dihydroorotate + H2O <=> N-Carbamoyl-L-aspartate (R01993, EC 3.5.2.3). Catalysed by dihydroorotase: pyrC (CH47_1071), CH47_4012.
4) (S)-Dihydroorotate <=> Orotate. (S)-Dihydroorotate + Quinone <=> Orotate + Hydroquinone (R01868, EC 1.3.5.2). Catalysed by dihydroorotate dehydrogenase: pyrD (CH47_1015).
5) Orotate + 5-Phospho-alpha-D-ribose 1-diphosphate <=> Orotidine 5'-phosphate. Orotidine 5'-phosphate + Diphosphate <=> Orotate + 5-Phospho-alpha-D-ribose 1-diphosphate (R01870, EC 2.4.2.10). Catalysed by orotate phosphoribosyltransferase: pyrE (CH47_3437).
6) Orotidine 5'-phosphate => UMP. Orotidine 5'-phosphate <=> UMP + CO2 (R00965, EC 4.1.1.23). Catalysed by orotidine-5'-phosphate decarboxylase: pyrF (CH47_1410).

Pyrimidine deoxyribonucleotide biosynthesis, UDP => dTTP (module M00938, complete in this genome)
1) UDP => dUDP. dUDP + Thioredoxin disulfide + H2O <=> Thioredoxin + UDP (R02018, EC 1.17.4.1). Catalysed by ribonucleoside-diphosphate reductase alpha chain: CH47_331, CH47_809; ribonucleoside-diphosphate reductase beta chain: CH47_330, nrdB (CH47_808).
2) dUDP <=> dUTP. ATP + dUDP <=> ADP + dUTP (R02331, EC 2.7.4.6). Catalysed by nucleoside-diphosphate kinase: ndk (CH47_484).
3) dUTP => dUMP. dUTP + H2O <=> dUMP + Diphosphate (R02100, EC 3.6.1.23). Catalysed by dUTP diphosphatase: dut (CH47_3435).
4) dUMP => dTMP. dUMP + 5,10-Methylenetetrahydrofolate <=> Dihydrofolate + dTMP (R02101, EC 2.1.1.45). Catalysed by thymidylate synthase: thyA (CH47_225).
5) dTMP => dTDP. ATP + dTMP <=> ADP + dTDP (R02094, EC 2.7.4.9). Catalysed by dTMP kinase: tmk (CH47_1089).
6) dTDP <=> dTTP. ATP + dTDP <=> ADP + dTTP (R02093, EC 2.7.4.6). Catalysed by nucleoside-diphosphate kinase: ndk.

Pyrimidine ribonucleotide biosynthesis, UMP => UDP/UTP,CDP/CTP (module M00052, complete in this genome)
1) UMP <=> UDP. ATP + UMP <=> ADP + UDP (R00158, EC 2.7.4.22). Catalysed by uridylate kinase: pyrH (CH47_261).
2) UDP <=> UTP. ATP + UDP <=> ADP + UTP (R00156, EC 2.7.4.6). Catalysed by nucleoside-diphosphate kinase: ndk.
3) UTP => CTP. ATP + UTP + Ammonia <=> ADP + Orthophosphate + CTP (R00571, EC 6.3.4.2). Catalysed by CTP synthase: pyrG (CH47_2739). Alternatively: ATP + UTP + L-Glutamine + H2O <=> ADP + Orthophosphate + CTP + L-Glutamate (R00573, EC 6.3.4.2). Catalysed by CTP synthase: pyrG.
4) CTP <=> CDP. ATP + CDP <=> ADP + CTP (R00570, EC 2.7.4.6). Catalysed by nucleoside-diphosphate kinase: ndk.

Pyrimidine degradation, uracil => 3-hydroxypropanoate (module M00939, complete in this genome)
1) Uracil => (Z)-3-Ureidoacrylate peracid. Uracil + Reduced FMN + Oxygen <=> (Z)-3-Ureidoacrylate peracid + FMN (R09936, EC 1.14.99.46). Catalysed by pyrimidine oxygenase: rutA (CH47_1382); flavin reductase: rutF (CH47_1377).
2) (Z)-3-Ureidoacrylate peracid => (Z)-3-Peroxyaminoacrylate. (Z)-3-Ureidoacrylate peracid + H2O <=> (Z)-3-Peroxyaminoacrylate + Carbamate (R09947, EC 3.5.1.110). Catalysed by ureidoacrylate peracid hydrolase: rutB (CH47_1381).
3) (Z)-3-Peroxyaminoacrylate <=> Aminoacrylate (R09982). Catalysed by aminoacrylate peracid reductase: rutC (CH47_1380).
4) Aminoacrylate => 3-Oxopropanoate. Aminoacrylate + H2O <=> 3-Oxopropanoate + Ammonia (R09983, EC 3.5.1.-). Catalysed by aminoacrylate hydrolase: rutD (CH47_1379).
5) 3-Oxopropanoate => 3-Hydroxypropanoate. 3-Hydroxypropanoate + NADP+ <=> 3-Oxopropanoate + NADPH + H+ (R09289, EC 1.1.1.-). Catalysed by 3-hydroxypropanoate dehydrogenase: CH47_1378; 3-hydroxy acid dehydrogenase / malonic semialdehyde reductase: ydfG (CH47_1466).

Deoxyribonucleotide biosynthesis, ADP/GDP/CDP/UDP => dATP/dGTP/dCTP/dUTP (module M00053, complete in this genome)
1) ADP => dADP. dADP + Thioredoxin disulfide + H2O <=> Thioredoxin + ADP (R02017, EC 1.17.4.1). Catalysed by ribonucleoside-diphosphate reductase alpha chain: CH47_331, CH47_809; ribonucleoside-diphosphate reductase beta chain: CH47_330, nrdB.
2) dADP => dATP. ATP + dADP <=> ADP + dATP (R01137, EC 2.7.4.6). Catalysed by nucleoside-diphosphate kinase: ndk.
3) New starting compound: GDP => dGDP. dGDP + Thioredoxin disulfide + H2O <=> GDP + Thioredoxin (R02019, EC 1.17.4.1). Catalysed by ribonucleoside-diphosphate reductase alpha chain: CH47_331, CH47_809; ribonucleoside-diphosphate reductase beta chain: CH47_330, nrdB.
4) dGDP => dGTP. ATP + dGDP <=> ADP + dGTP (R01857, EC 2.7.4.6). Catalysed by nucleoside-diphosphate kinase: ndk.
5) New starting compound: CDP => dCDP. dCDP + Thioredoxin disulfide + H2O <=> Thioredoxin + CDP (R02024, EC 1.17.4.1). Catalysed by ribonucleoside-diphosphate reductase alpha chain: CH47_331, CH47_809; ribonucleoside-diphosphate reductase beta chain: CH47_330, nrdB.
6) dCDP <=> dCTP. ATP + dCDP <=> ADP + dCTP (R02326, EC 2.7.4.6). Catalysed by nucleoside-diphosphate kinase: ndk.
7) New starting compound: UDP => dUDP. Reaction R02018 (CH47_331, CH47_809, CH47_330, nrdB), as in step 1 of module M00938.
8) dUDP <=> dUTP. Reaction R02331 (ndk), as in step 2 of module M00938.

Further reactions
  3-Ureidopropionate => beta-Alanine. 3-Ureidopropionate + H2O <=> beta-Alanine + CO2 + Ammonia (R00905, EC 3.5.1.6). Catalysed by beta-ureidopropionase / N-carbamoyl-L-amino-acid hydrolase: CH47_2682.
  (R)-3-Ureidoisobutyrate => (R)-3-Amino-2-methylpropanoate. (R)-3-Ureidoisobutyrate + H2O <=> (R)-3-Amino-2-methylpropanoate + CO2 + Ammonia (R04666, EC 3.5.1.6). Catalysed by beta-ureidopropionase / N-carbamoyl-L-amino-acid hydrolase: CH47_2682.
  Uracil => UMP. UMP + Diphosphate <=> Uracil + 5-Phospho-alpha-D-ribose 1-diphosphate (R00966, EC 2.4.2.9). Catalysed by uracil phosphoribosyltransferase: upp (CH47_544).
  UMP => Uridine. UMP + H2O <=> Uridine + Orthophosphate (R00963, EC 3.1.3.5, 3.1.3.-). Catalysed by 5'-nucleotidase: CH47_2344; 5'/3'-nucleotidase: surE (CH47_2716); pyrimidine 5'-nucleotidase: CH47_1497; 5'-nucleotidase / UDP-sugar diphosphatase: ushA (CH47_2441).
  Uridine => UMP. ATP + Uridine <=> ADP + UMP (R00964, EC 2.7.1.48). Catalysed by uridine kinase: udk (CH47_2134).
  UMP => Uracil. UMP + H2O <=> Uracil + D-Ribose 5-phosphate (R12955, EC 3.2.2.10). Catalysed by pyrimidine/purine-5'-nucleotide nucleosidase: CH47_249.
  Uridine => UMP. UTP + Uridine <=> UDP + UMP (R00967). Catalysed by uridine kinase: udk.
  Uridine => UMP. GTP + Uridine <=> GDP + UMP (R00968, EC 2.7.1.48). Catalysed by uridine kinase: udk.
  Uridine => UMP. ITP + Uridine <=> IDP + UMP (R00970). Catalysed by uridine kinase: udk.
  Uridine <=> Uracil. Uridine + Orthophosphate <=> Uracil + alpha-D-Ribose 1-phosphate (R01876, EC 2.4.2.2, 2.4.2.3). Catalysed by uridine phosphorylase: udp (CH47_3234); purine/pyrimidine-nucleoside phosphorylase: CH47_2555.
  Uridine => UMP. dGTP + Uridine <=> dGDP + UMP (R01880). Catalysed by uridine kinase: udk.
  Uridine => UMP. dTTP + Uridine <=> dTDP + UMP (R02097). Catalysed by uridine kinase: udk.
  Uridine => UMP. dCTP + Uridine <=> dCDP + UMP (R02327). Catalysed by uridine kinase: udk.
  Uridine => UMP. dUTP + Uridine <=> dUDP + UMP (R02332). Catalysed by uridine kinase: udk.
  dUMP => dUDP. ATP + dUMP <=> ADP + dUDP (R02098, EC 2.7.4.9). Catalysed by dTMP kinase: tmk.
  dUMP => Deoxyuridine. dUMP + H2O <=> Deoxyuridine + Orthophosphate (R02102, EC 3.1.3.5, 3.1.3.89, 3.1.3.-). Catalysed by 5'-nucleotidase: CH47_2344; 5'/3'-nucleotidase: surE; 5'-nucleotidase: CH47_3887; 5'-deoxynucleotidase: yfbR (CH47_759); pyrimidine 5'-nucleotidase: CH47_1497; 5'-nucleotidase / UDP-sugar diphosphatase: ushA.
  Deoxyuridine => dUMP. ATP + Deoxyuridine <=> ADP + dUMP (R02099, EC 2.7.1.21). Catalysed by thymidine kinase: CH47_1669.
  Deoxyuridine <=> Uracil. Deoxyuridine + Orthophosphate <=> Uracil + 2-Deoxy-D-ribose 1-phosphate (R02484, EC 2.4.2.3, 2.4.2.4). Catalysed by uridine phosphorylase: udp; thymidine phosphorylase: deoA (CH47_2903).
  dTMP => Thymidine. dTMP + H2O <=> Thymidine + Orthophosphate (R01569, EC 3.1.3.5, 3.1.3.89, 3.1.3.-). Catalysed by 5'-nucleotidase: CH47_2344; 5'/3'-nucleotidase: surE; 5'-nucleotidase: CH47_3887; 5'-deoxynucleotidase: yfbR; pyrimidine 5'-nucleotidase: CH47_1497; 5'-nucleotidase / UDP-sugar diphosphatase: ushA.
  Thymidine => dTMP. ATP + Thymidine <=> ADP + dTMP (R01567, EC 2.7.1.21). Catalysed by thymidine kinase: CH47_1669.
  dTMP => Thymine. dTMP + H2O <=> Thymine + 2-Deoxy-D-ribose 1-phosphate (R12956, EC 3.2.2.10). Catalysed by pyrimidine/purine-5'-nucleotide nucleosidase: CH47_249.
  Thymidine <=> Thymine + 2-Deoxy-D-ribose 1-phosphate. Thymidine + Orthophosphate <=> Thymine + 2-Deoxy-D-ribose 1-phosphate (R01570, EC 2.4.2.2, 2.4.2.4). Catalysed by thymidine phosphorylase: deoA; purine/pyrimidine-nucleoside phosphorylase: CH47_2555.
  dTTP => dTMP. dTTP + H2O <=> dTMP + Diphosphate (R11323, EC 3.6.1.9, 3.6.1.-). Catalysed by nucleoside triphosphate diphosphatase: mazG (CH47_2740); nucleoside triphosphate pyrophosphatase: maf (CH47_3991).
  Ureidoacrylate => Aminoacrylate + Carbamate. Ureidoacrylate + H2O <=> Aminoacrylate + Carbamate (R09980, EC 3.5.1.110). Catalysed by ureidoacrylate peracid hydrolase: rutB.
  UTP => UMP. UTP + H2O <=> UMP + Diphosphate (R00662, EC 3.6.1.9, 3.6.1.-). Catalysed by nucleoside triphosphate diphosphatase: mazG; nucleoside triphosphate pyrophosphatase: maf; UTP pyrophosphatase: CH47_4098.
  UTP => dUTP. UTP + Formate <=> dUTP + CO2 + H2O (R11635, EC 1.1.98.6). Catalysed by ribonucleoside-triphosphate reductase (formate): nrdD (CH47_2994).
  CTP => CMP. CTP + H2O <=> CMP + Diphosphate (R00515, EC 3.6.1.65, 3.6.1.9, 3.6.1.-). Catalysed by nucleoside triphosphate diphosphatase: mazG; nucleoside triphosphate pyrophosphatase: maf; (d)CTP diphosphatase: nudG (CH47_1682).
  CMP => Cytosine. CMP + H2O <=> Cytosine + D-Ribose 5-phosphate (R00510, EC 3.2.2.10). Catalysed by pyrimidine/purine-5'-nucleotide nucleosidase: CH47_249.
  Cytosine => Uracil. Cytosine + H2O <=> Uracil + Ammonia (R00974, EC 3.5.4.1). Catalysed by cytosine/creatinine deaminase: codA (CH47_3768).
  Cytosine <=> Cytidine. Cytidine + Orthophosphate <=> Cytosine + alpha-D-Ribose 1-phosphate (R02296, EC 2.4.2.2). Catalysed by purine/pyrimidine-nucleoside phosphorylase: CH47_2555.
  Cytidine => CMP. ATP + Cytidine <=> ADP + CMP (R00513, EC 2.7.1.48). Catalysed by uridine kinase: udk.
  CMP => Cytidine. CMP + H2O <=> Cytidine + Orthophosphate (R00511, EC 3.1.3.5, 3.1.3.-). Catalysed by 5'-nucleotidase: CH47_2344; 5'/3'-nucleotidase: surE; pyrimidine 5'-nucleotidase: CH47_1497; 5'-nucleotidase / UDP-sugar diphosphatase: ushA.
  Cytidine => CMP. UTP + Cytidine <=> UDP + CMP (R00516). Catalysed by uridine kinase: udk.
  CMP <=> CDP. ATP + CMP <=> ADP + CDP (R00512, EC 2.7.4.25). Catalysed by CMP/dCMP kinase: cmk (CH47_988).
  dCTP => dCMP. dCTP + H2O <=> dCMP + Diphosphate (R01668, EC 3.6.1.65). Catalysed by (d)CTP diphosphatase: nudG.
  dCMP => Deoxycytidine. dCMP + H2O <=> Deoxycytidine + Orthophosphate (R01664, EC 3.1.3.5, 3.1.3.89, 3.1.3.-). Catalysed by 5'-nucleotidase: CH47_2344; 5'/3'-nucleotidase: surE; 5'-nucleotidase: CH47_3887; 5'-deoxynucleotidase: yfbR; pyrimidine 5'-nucleotidase: CH47_1497; 5'-nucleotidase / UDP-sugar diphosphatase: ushA.
  dCMP <=> dCDP. ATP + dCMP <=> ADP + dCDP (R01665, EC 2.7.4.25). Catalysed by CMP/dCMP kinase: cmk.
  2'-Deoxy-5-hydroxymethylcytidine-5'-diphosphate => 2'-Deoxy-5-hydroxymethylcytidine-5'-triphosphate. 2'-Deoxy-5-hydroxymethylcytidine-5'-diphosphate + ATP <=> 2'-Deoxy-5-hydroxymethylcytidine-5'-triphosphate + ADP (R00139, EC 2.7.4.6). Catalysed by nucleoside-diphosphate kinase: ndk.
  Deoxycytidine => Deoxyuridine. Deoxycytidine + H2O <=> Deoxyuridine + Ammonia (R02485, EC 3.5.4.5). Catalysed by cytidine deaminase: cdd (CH47_2143).
  dCTP => dUTP. dCTP + H2O <=> dUTP + Ammonia (R02325, EC 3.5.4.13). Catalysed by dCTP deaminase: dcd (CH47_2133).
  Cytidine => CMP. GTP + Cytidine <=> GDP + CMP (R00517, EC 2.7.1.48). Catalysed by uridine kinase: udk.
  Cytidine => CMP. dATP + Cytidine <=> dADP + CMP (R01548). Catalysed by uridine kinase: udk.
  Cytidine => Uridine. Cytidine + H2O <=> Uridine + Ammonia (R01878, EC 3.5.4.5). Catalysed by cytidine deaminase: cdd.
  Cytidine => CMP. dGTP + Cytidine <=> dGDP + CMP (R02091). Catalysed by uridine kinase: udk.
  Cytidine => CMP. dCTP + Cytidine <=> dCDP + CMP (R02371). Catalysed by uridine kinase: udk.
  Cytidine => CMP. dUTP + Cytidine <=> dUDP + CMP (R02372). Catalysed by uridine kinase: udk.
  CTP => dCTP. CTP + Formate <=> dCTP + CO2 + H2O (R11636, EC 1.1.98.6). Catalysed by ribonucleoside-triphosphate reductase (formate): nrdD.
  5-Methylcytosine => Thymine. 5-Methylcytosine + H2O <=> Thymine + Ammonia (R01411, EC 3.5.4.1). Catalysed by cytosine/creatinine deaminase: codA.
  2',3'-Cyclic UMP => 3'-UMP. 2',3'-Cyclic UMP + H2O <=> 3'-UMP (R03538, EC 3.1.4.16). Catalysed by 2',3'-cyclic-nucleotide 2'-phosphodiesterase / 3'-nucleotidase: CH47_2300, cpdB (CH47_3076).
  3'-UMP => Uridine. 3'-UMP + H2O <=> Uridine + Orthophosphate (R01877, EC 3.1.3.6). Catalysed by 2',3'-cyclic-nucleotide 2'-phosphodiesterase / 3'-nucleotidase: CH47_2300, cpdB; 5'/3'-nucleotidase: surE.
  2',3'-Cyclic CMP => 3'-CMP. 2',3'-Cyclic CMP + H2O <=> 3'-CMP (R03929, EC 3.1.4.16). Catalysed by 2',3'-cyclic-nucleotide 2'-phosphodiesterase / 3'-nucleotidase: CH47_2300, cpdB.
  3'-CMP => Cytidine. 3'-CMP + H2O <=> Cytidine + Orthophosphate (R02370, EC 3.1.3.6). Catalysed by 2',3'-cyclic-nucleotide 2'-phosphodiesterase / 3'-nucleotidase: CH47_2300, cpdB; 5'/3'-nucleotidase: surE.

Compounds on the reference map, across all species
UDP; DNA; RNA; CMP; CTP; L-Glutamine; UTP; Urea; beta-Alanine; UMP; Uracil; CDP; 5-Phospho-alpha-D-ribose 1-diphosphate; Carbamoyl phosphate; Thymine; Thymidine; 3-Oxopropanoate; dCMP; Orotate; Uridine; (S)-Dihydroorotate; dTDP; dTMP; dUMP; Cytosine; Malonate; 5,6-Dihydrouracil; N-Carbamoyl-L-aspartate; dCTP; dTTP; dUTP; Cytidine; Deoxyuridine; 2-Deoxy-D-ribose 1-phosphate; dCDP; Barbiturate; Deoxycytidine; 3',5'-Cyclic CMP; 3-Hydroxypropanoate; Orotidine 5'-phosphate; Pseudouridine 5'-phosphate; (R)-3-Amino-2-methylpropanoate; dUDP; 3'-UMP; Carbamate; Pseudouridine; Methylmalonate; 2',3'-Cyclic CMP; 2',3'-Cyclic UMP; 5-Methylcytosine; 3-Ureidopropionate; 5-Hydroxymethyldeoxycytidylate; 5-Methylbarbiturate; 3'-CMP; P1,P4-Bis(5'-uridyl) tetraphosphate; 2'-Deoxy-5-hydroxymethylcytidine-5'-diphosphate; 2'-Deoxy-5-hydroxymethylcytidine-5'-triphosphate; 3-Oxo-3-ureidopropanoate; (Z)-3-Ureidoacrylate peracid; (Z)-3-Peroxyaminoacrylate; Aminoacrylate; Ureidoacrylate; 3-Oxo-3-ureidoisobutyrate; (R)-5,6-Dihydrothymine; (R)-3-Ureidoisobutyrate; 3',5'-Cyclic UMP

Modules complete in this genome
  De novo pyrimidine biosynthesis, glutamine (+ PRPP) => UMP (M00051)
  Pyrimidine ribonucleotide biosynthesis, UMP => UDP/UTP,CDP/CTP (M00052)
  Deoxyribonucleotide biosynthesis, ADP/GDP/CDP/UDP => dATP/dGTP/dCTP/dUTP (M00053)
  Pyrimidine deoxyribonucleotide biosynthesis, UDP => dTTP (M00938)
  Pyrimidine degradation, uracil => 3-hydroxypropanoate (M00939)

Related pathways
  Pentose phosphate pathway; Arginine biosynthesis; Alanine, aspartate and glutamate metabolism; Valine, leucine and isoleucine degradation; beta-Alanine metabolism
